6-hydroxymethyl-dihydropterin diphosphate biosynthesis IV (Plasmodium) in an organism or community that the file does not name
Subsystem of GCA_010120595.1 (dienerlab/2026_strain_course), a genome-scale metabolic model of an organism or community that the file does not name. It holds 5 reactions and 1 gene.

reaction | equation | compartment | EC | gene rule | PMID
GTP 7,8-8,9-dihydrolase | H2O + GTP -> 2 H+ + Formate + 7,8-Dihydroneopterin 3'-triphosphate | cytosol | 3.5.4.16 | CP038020_1_2099 | -
formamidopyrimidine nucleoside triphosphate amidohydrolase | H2O + Formamidopyrimidine nucleoside triphosphate <-> H+ + Formate + 2,5-Diaminopyrimidine nucleoside triphosphate | cytosol | 3.5.4.16 | CP038020_1_2099 | -
2,5-Diaminopyrimidine nucleoside triphosphate mutase | 2,5-Diaminopyrimidine nucleoside triphosphate <-> 2,5-Diamino-6-(5'-triphosphoryl-3',4'-trihydroxy-2'-oxopentyl)- amino-4-oxopyrimidine | cytosol | 3.5.4.16 | CP038020_1_2099 | -
2-Amino-4-hydroxy-6-(erythro-1,2,3-trihydroxypropyl) dihydropteridine triphosphate hydrolase | 2,5-Diamino-6-(5'-triphosphoryl-3',4'-trihydroxy-2'-oxopentyl)- amino-4-oxopyrimidine -> H2O + 7,8-Dihydroneopterin 3'-triphosphate | cytosol | 3.5.4.16 | CP038020_1_2099 | -
GTP 8,9-hydrolase | H2O + GTP -> H+ + Formamidopyrimidine nucleoside triphosphate | cytosol | 3.5.4.16 | CP038020_1_2099 | -